One subsystem of blankName (QuantitativeBiology/ai-hackathon-humangem), a genome-scale metabolic model of Homo sapiens: 256 reactions and 94 genes (part 2 of 2).

- 3alpha,7alpha,24(S)-trihydroxy-5beta-cholestan-27-al + NADPH + O2 => 3,7,24THCA + H2O + NADP+ in the mitochondria. MAR01751 (EC 1.14.13.15), encoded by CYP27A1. PMID 1708392, 9660774. MetaNetX MNXR124757.
- ATP + CoA + tetraHCA => 25(R)TetraHCA-CoA + AMP + PPi in the cytosol. MAR01754 (EC 6.2.1.7), encoded by SLC27A5 or SLC27A2. PMID 10479480, 10749848, 11980911. MetaNetX MNXR124755.
- 3,7,24THCA + ATP + CoA => 3,7,24THCA-CoA + AMP + PPi in the cytosol. MAR01756 (EC 6.2.1.7), encoded by SLC27A5 or SLC27A2. PMID 10479480, 10749848, 11980911. MetaNetX MNXR124752.
- 25(R)TetraHCA-CoA => (24R,25R)3alpha,7alpha,12alpha,24-tetrahydroxy-5beta-cholestanoyl-CoA in the peroxisome. MAR01760 (EC 5.1.99.4), encoded by AMACR. PMID 7649182, 11060344, 10655068. MetaNetX MNXR124758.
- 3,7,24THCA-CoA => (24R,25R)3alpha,7alpha,24-trihydroxy-5beta-cholestanoyl-CoA in the peroxisome. MAR01761 (EC 5.1.99.4), encoded by AMACR. PMID 7649182, 11060344, 10655068. MetaNetX MNXR124756.
- cholesterol + H+ + NADPH + O2 => 27-hydroxycholesterol + H2O + NADP+ in the mitochondria. cholesterol,NADPH:oxygen oxidoreductase (5alpha,6alpha-epoxidizing) (EC 1.14.13.15), encoded by CYP27A1. PMID 1708392. Rhea 43837, 43836; KEGG R01452; MetaNetX MNXR121070.
- 27-hydroxycholesterol + H+ + NADPH + O2 => cholest-5-ene-3beta,7alpha,27-triol + H2O + NADP+ in the cytosol. cholest-5-ene-3beta,26-diol,[NADPH---hemoprotein reductase]:oxygen oxidoreductase (7alpha-hydroxylating) (EC 1.14.13.100), encoded by CYP7B1. PMID 10588945. Rhea 19041; KEGG R07372; MetaNetX MNXR124727.
- cholest-5-ene-3beta,7alpha,27-triol + NAD+ => 4-cholesten-7alpha,27-diol-3-one + H+ + NADH in the cytosol. MAR01766 (EC 1.1.1.181), encoded by HSD3B7. PMID 12679481, 11067870. MetaNetX MNXR124763.
- 4-cholesten-7alpha,27-diol-3-one + H+ + NADPH + O2 => 4-cholesten-7alpha,12alpha,27-triol-3-one + H2O + NADP+ in the cytosol. MAR01767 (EC 1.14.13.95), encoded by CYP8B1. PMID 10051404. MetaNetX MNXR124764.
- 4-cholesten-7alpha,12alpha,27-triol-3-one + H+ + NADPH => 5beta-cholestan-7alpha,12alpha,27-triol-3-one + NADP+ in the cytosol. MAR01768 (EC 1.3.1.3), encoded by AKR1D1. PMID 7508385. MetaNetX MNXR124234.
- 5beta-cholestan-7alpha,12alpha,27-triol-3-one + H+ + NADPH => 5beta-cholestane-3alpha,7alpha,12alpha,26-tetrol + NADP+ in the cytosol. MAR01770 (EC 1.1.1.50), encoded by AKR1C4. PMID 11158055. MetaNetX MNXR124233.
- 4-cholesten-7alpha,27-diol-3-one + H+ + NADPH => 5beta-cholestan-7alpha,27-diol-3-one + NADP+ in the cytosol. MAR01769 (EC 1.3.1.3), encoded by AKR1D1. PMID 7508385. MetaNetX MNXR124235.
- 5beta-cholestan-7alpha,27-diol-3-one + H+ + NADPH => 5beta-cholestane-3alpha,7alpha,26-triol + NADP+ in the cytosol. MAR01771 (EC 1.1.1.50), encoded by AKR1C4. PMID 11158055. MetaNetX MNXR124236.
- 3alpha,7alpha-dihydroxy-5beta-cholestan-26-al + H+ + NADH <=> 5beta-cholestane-3alpha,7alpha,26-triol + NAD+ in the cytosol. MAR01684 (EC 1.1.1.1), encoded by ADHFE1 or ADH6 or ADH1A or ADH7 or ADH1B or ADH5 or ADH4 or ADH1C. PMID 5487878, 6338006, 6379302. KEGG R04805; MetaNetX MNXR105375, MNXR109129.
- cholest-5-ene-3beta,7alpha,27-triol + H+ + 2 NADPH + 2 O2 => 3 H2O + 2 NADP+ + 3beta,7alpha-dihydroxy-5-cholestenoate in the cytosol. MAR03216 (EC 2.1.1.13), no gene assigned. PMID 9660774. MetaNetX MNXR103705.
- NADP+ + 3beta,7alpha-dihydroxy-5-cholestenoate <=> H+ + NADPH + 7alpha-hydroxy-3-oxo-4-cholestenoic acid in the cytosol. MAR02938, no gene assigned. PMID 9660774. MetaNetX MNXR103556.
- cholesterol + H+ + NADPH + O2 => 25-hydroxycholesterol + H2O + NADP+ in the endoplasmic reticulum. MAR01776 (EC 1.14.99.38), encoded by CH25H. PMID 9852097. Rhea 46133, 46132; MetaNetX MNXR96660.
- 25-hydroxycholesterol + H+ + NADPH + O2 => cholest-5-ene-3beta,7alpha,25-triol + H2O + NADP+ in the endoplasmic reticulum. cholest-5-ene-3beta,25-diol,[NADPH---hemoprotein reductase]:oxygen oxidoreductase (7alpha-hydroxylating) (EC 1.14.13.100), encoded by CYP7B1. PMID 10588945. Rhea 24308; KEGG R07209; MetaNetX MNXR124732.
- 7alpha,25-dihydroxy-4-cholesten-3-one + H+ + NADH <=> cholest-5-ene-3beta,7alpha,25-triol + NAD+ in the endoplasmic reticulum. cholest-5-ene-3beta,7alpha,25-triol:NAD+ 3-oxidoreductase, encoded by HSD3B7. Rhea 47156; KEGG R08723.
- cholesterol + H+ + NADPH + O2 => 20-hydroxycholesterol + H2O + NADP+ in the endoplasmic reticulum. MAR01781 (EC 1.14.99.38), encoded by CH25H. PMID 9852097. Rhea 46133, 46132; MetaNetX MNXR96660.
- 20-hydroxycholesterol + NAD+ => 7alpha-hydroxycholest-4-en-3-one + H+ + NADH in the endoplasmic reticulum. MAR01783 (EC 1.1.1.145, 5.3.3.1), encoded by HSD3B1 or HSD3B2. PMID 11067870, 11454857, 10599696, 1401999. MetaNetX MNXR100731.
- cholesterol + H+ + NADPH + O2 => 26-hydroxycholesterol + H2O + NADP+ in the mitochondria. cholesterol 26-hydroxylase (EC 1.14.99.38), encoded by CH25H. PMID 9852097. Rhea 46133, 46132; KEGG R08505; MetaNetX MNXR96660.
- 26-hydroxycholesterol + NADP+ <=> 3beta-hydroxy-5-cholestenal + H+ + NADPH in the mitochondria. MAR01790 (EC 1.14.13.15), encoded by CYP27A1. PMID 9660774. MetaNetX MNXR103554.
- 3beta-hydroxy-5-cholestenal + H2O + NADP+ <=> 3beta-hydroxy-5-cholestene-27-oate + 2 H+ + NADPH in the mitochondria. MAR01792 (EC 1.14.13.15), encoded by CYP27A1. PMID 9660774. MetaNetX MNXR103557.
- 3beta-hydroxy-5-cholestene-27-oate + H+ + NADPH + O2 => 3beta,7alpha-dihydroxy-5-cholestenoate + H2O + NADP+ in the mitochondria. MAR01794 (EC 1.14.13.15), encoded by CYP27A1. PMID 9660774. MetaNetX MNXR103555.
- 3beta,7alpha-dihydroxy-5-cholestenoate + NADP+ => 7alpha-hydroxy-3-oxo-4-cholestenoic acid + H+ + NADPH in the mitochondria. MAR01796 (EC 1.14.13.15), encoded by CYP27A1. PMID 9660774. MetaNetX MNXR103556.
- 26-hydroxycholesterol + H+ + NADPH + O2 => cholest-5-ene-3beta,7alpha,27-triol + H2O + NADP+ in the mitochondria. cholest-5-ene-3beta,26-diol,[NADPH---hemoprotein reductase]:oxygen oxidoreductase (7alpha-hydroxylating) (EC 1.14.13.-), encoded by CYP2E1 or CYP27A1. PMID 11181760, 11067870, 11454857. Rhea 19041; KEGG R07372.
- cholest-5-ene-3beta,7alpha,27-triol + H+ + 2 NADPH + 2 O2 => 3beta,7alpha-dihydroxy-5-cholestenoate + 3 H2O + 2 NADP+ in the mitochondria. cholest-5-ene-3beta,26-diol,[NADPH---hemoprotein reductase]:oxygen oxidoreductase (7alpha-hydroxylating) (EC 1.14.13.15), encoded by CYP27A1. PMID 9660774. Rhea 19041; KEGG R07372; MetaNetX MNXR103705.
- 26-hydroxycholesterol + NAD+ <=> H+ + NADH + 7alpha-hydroxycholest-4-en-3-one in the mitochondria. MAR03259 (EC 3.5.1.14), no gene assigned. MetaNetX MNXR103726.
- NAD+ + 20-hydroxycholesterol <=> H+ + NADH + 7alpha-hydroxycholest-4-en-3-one in the mitochondria. Steroid Delta-Isomerase (EC 5.3.3.1), encoded by HSD3B1 or HSD3B2. PMID 10599696, 11067870, 11454857, 1401999. MetaNetX MNXR103539.
- 5beta-cholestane-3alpha,7alpha-diol + 2 NADP+ <=> 2 H+ + 2 NADPH + 7alpha-hydroxycholest-4-en-3-one in the mitochondria. 3Alpha-Hydroxysteroid 3-Dehydrogenase (Si-Specific) (EC 1.1.1.50), no gene assigned. PMID 11454857. MetaNetX MNXR103545.
- cholesterol + H+ + NADPH + O2 => 26-hydroxycholesterol + H2O + NADP+ in the endoplasmic reticulum. cholesterol 26-hydroxylase (EC 1.14.99.38), encoded by CH25H. PMID 9852097. Rhea 46133, 46132; KEGG R08505; MetaNetX MNXR96660.
- 26-hydroxycholesterol + NAD+ => 7alpha-hydroxycholest-4-en-3-one + H+ + NADH in the endoplasmic reticulum. MAR01787, no gene assigned. MetaNetX MNXR103726.
- 26-hydroxycholesterol + H+ + NADPH + O2 => H2O + NADP+ + cholest-5-ene-3beta,7alpha,27-triol in the endoplasmic reticulum. Oxysterol 7Alpha-Hydroxylase, encoded by CYP7B1. MetaNetX MNXR102296.
- cholesterol + H+ + NADPH + O2 => 26-hydroxycholesterol + H2O + NADP+ in the cytosol. cholesterol 26-hydroxylase (EC 1.14.99.38), encoded by CH25H. PMID 9852097. Rhea 46133, 46132; KEGG R08505; MetaNetX MNXR96660.
- 26-hydroxycholesterol + H+ + NADPH + O2 => cholest-5-ene-3beta,7alpha,27-triol + H2O + NADP+ in the cytosol. cholest-5-ene-3beta,26-diol,[NADPH---hemoprotein reductase]:oxygen oxidoreductase (7alpha-hydroxylating) (EC 1.14.13.-), encoded by CYP2E1 or CYP27A1. PMID 11181760, 11067870, 11454857. Rhea 19041; KEGG R07372; MetaNetX MNXR102296.
- 26-hydroxycholesterol + NADP+ <=> H+ + NADPH + 3beta-hydroxy-5-cholestenal in the cytosol. MAR02936 (EC 5.3.3.1), no gene assigned. PMID 9660774. MetaNetX MNXR103554.
- H2O + NADP+ + 3beta-hydroxy-5-cholestenal <=> 2 H+ + NADPH + 3beta-hydroxy-5-cholestene-27-oate in the cytosol. MAR02939 (EC 1.14.13.67), no gene assigned. PMID 9660774. MetaNetX MNXR103557.
- H+ + NADPH + O2 + 3beta-hydroxy-5-cholestene-27-oate => H2O + NADP+ + 3beta,7alpha-dihydroxy-5-cholestenoate in the cytosol. MAR02937, no gene assigned. PMID 9660774. MetaNetX MNXR103555.
- 5beta-cholestan-3alpha,7alpha,12alpha-triol + H+ + NADPH + O2 => 5beta-cholestane-3alpha,7alpha,12alpha,25-tetrol + H2O + NADP+ in the endoplasmic reticulum. MAR01810 (EC 1.14.13.67), encoded by CYP3A4. PMID 11454857, 9931427, 10706592. MetaNetX MNXR103541.
- 5beta-cholestane-3alpha,7alpha,12alpha,25-tetrol + H+ + NADPH + O2 => 5beta-cholestane-3alpha,7alpha,12alpha,24s,25-pentol + H2O + NADP+ in the endoplasmic reticulum. MAR01811 (EC 1.14.13.15), encoded by CYP27A1. PMID 11454857. MetaNetX MNXR103543.
- 3alpha,7alpha,12alpha,25-tetrahydroxy-5beta-cholestane-24-one + H+ + NADPH <=> 5beta-cholestane-3alpha,7alpha,12alpha,24s,25-pentol + NADP+ in the endoplasmic reticulum. MAR01813 (EC 1.1.1.-), encoded by HSD17B14 or HSD3B7 or DHRS2 or HTATIP2 or RDH10 or MDH1B or RDH12 or CBR4 or CTBP1 or RDH13 or BDH2 or HSD11B1L or SDR9C7 or SDR16C5 or HSD11B2 or SDR42E2 or SDR42E1 or WWOX or AKR1C1 or ADH5 or AKR1B10 or HSD17B11 or AKR1C4 or HSD17B8 or AKR1B15 or RDH14. PMID 9931427, 10706592. MetaNetX MNXR103706.
- 5beta-cholestane-3alpha,7alpha,12alpha,25-tetrol + H+ + NADPH + O2 => 5beta-cholestane-3alpha,7alpha,12alpha,23,25-pentol + H2O + NADP+ in the endoplasmic reticulum. MAR01815 (EC 1.14.13.67), encoded by CYP3A4. PMID 10706592, 11454857, 9931427. MetaNetX MNXR103544.
- 5beta-cholestane-3alpha,7alpha,12alpha,25-tetrol + H+ + NADPH + O2 => 5beta-cholestane-3alpha,7alpha,12alpha,24r,25-pentol + H2O + NADP+ in the endoplasmic reticulum. MAR01817 (EC 1.14.13.67), encoded by CYP3A4. PMID 11454857, 9931427, 10706592. MetaNetX MNXR103546.
- 5beta-cholestane-3alpha,7alpha,12alpha,25-tetrol + H+ + NADPH + O2 => 5beta-cholestane-3alpha,7alpha,12alpha,25,27-pentol + H2O + NADP+ in the endoplasmic reticulum. MAR01819 (EC 1.14.13.67), encoded by CYP3A4. PMID 11454857, 9931427, 10706592. MetaNetX MNXR103547.
- cholate + H2O + NADP+ => 3alpha,12alpha-dihydroxy-5beta-cholanate + H+ + NADPH + O2 in the endoplasmic reticulum. MAR01831 (EC 1.14.13.17), encoded by CYP7A1. PMID 12393855, 11344576.
- 3alpha,12alpha-dihydroxy-5beta-cholanate + ATP + CoA => AMP + deoxycholoyl-CoA + PPi in the endoplasmic reticulum. MAR01833 (EC 6.2.1.7), encoded by SLC27A5 or SLC27A2. PMID 6639941. MetaNetX MNXR103707.
- 3alpha,12alpha-dihydroxy-5beta-cholanate + UDP-glucuronate => UDP + Deoxycholic acid-24glucuronide, CDA-24G in the endoplasmic reticulum. UDP-Glucuronosyltransferase (UGT) ER (deoxycholic acid) (EC 2.4.1.17), encoded by UGT2B7 or UGT2A1. PMID 23756265, 21995321.
- 3alpha,12alpha-dihydroxy-5beta-cholanate + UDP-glucuronate => UDP + Deoxycholic acid-3glucuronide, CDA-3G in the endoplasmic reticulum. UDP-Glucuronosyltransferase (UGT) ER (deoxycholic acid) (EC 2.4.1.17), encoded by UGT2B7 or UGT2A1. PMID 23756265, 21995321.
- CoA + H+ + taurodeoxycholate <=> deoxycholoyl-CoA + taurine in the peroxisome. MAR01837 (EC 2.3.1.65), encoded by BAAT. PMID 11980911, 11980911, 10884298. MetaNetX MNXR103561.
- ATP + lithocholate + taurine => AMP + H+ + PPi + taurolithocholate in the peroxisome. MAR01842 (EC 6.2.1.-, 2.3.1.65), encoded by BAAT. PMID 11980911, 11980911.
- 2 H+ + lithocholate + NADPH + O2 => H2O + hyodeoxycholate + NADP+ in the cytosol. lithocholate,[reduced NADPH---hemoprotein reductase]:oxygen oxidoreductase (6alpha-hydroxylating) (EC 1.14.13.97), encoded by CYP3A4. Rhea 23644; KEGG R07206; MetaNetX MNXR110894.
- hyodeoxycholate + UDP-glucuronate => H+ + UDP + Hyodeoxycholic acid-24glucuronide, HDCA-24G in the cytosol. UDP-Glucuronosyltransferase (UGT) cytosolic (hyodeoxycholic acid) (EC 2.4.1.17), encoded by UGT2A3 or UGT2A1 or UGT1A3. PMID 10529008, 8244999, 21995321, 23756265.
- hyodeoxycholate + UDP-glucuronate => H+ + UDP + Hyodeoxycholic acid-6glucuronide, HDCA-6G in the cytosol. UDP-Glucuronosyltransferase (UGT) cytosolic (hyodeoxycholic acid) (EC 2.4.1.17), encoded by UGT2A3 or UGT2B4 or UGT2B7 or UGT2A1. PMID 10529008, 8244999, 23756265.
- ATP + CoA + hyodeoxycholate => AMP + H+ + PPi + hyodeoxycholoyl-CoA in the cytosol. MAR10121 (EC 6.2.1.7), no gene assigned.
- H2O + hyodeoxycholoyl-CoA => CoA + hyodeoxycholate in the cytosol. MAR10122, no gene assigned.
- glycine + hyodeoxycholoyl-CoA => CoA + H+ + glycohyodeoxycholic acid in the cytosol. MAR10124, no gene assigned.
- H+ + lithocholate + NADPH + O2 => 3alpha,12alpha-dihydroxy-5beta-cholanate + H2O + NADP+ in the cytosol. MAR01839 (EC 1.14.13.95), encoded by CYP8B1. PMID 11980911. MetaNetX MNXR103708.
- H+ + lithocholate + NADPH + O2 => 3alpha,12alpha-dihydroxy-5beta-cholanate + H2O + NADP+ in the endoplasmic reticulum. MAR01840 (EC 1.14.13.95), encoded by CYP8B1. PMID 11980911. MetaNetX MNXR103708.
- ATP + glycine + lithocholate => AMP + glycolithocholate + H+ + PPi in the cytosol. MAR01844 (EC 6.2.1.-, 2.3.1.65), encoded by BAAT. PMID 11980911, 11980911.
- glycolithocholate + PAPS => H+ + PAP + sulfoglycolithocholate in the cytosol. MAR01846 (EC 2.8.2.14), encoded by SULT2A1.
- ATP + glycine + lithocholate => AMP + glycolithocholate + H+ + PPi in the peroxisome. MAR01845 (EC 6.2.1.-, 2.3.1.65), encoded by BAAT. PMID 11980911, 11980911.
- cysteine + O2 => 3-sulfinoalanine + 2 H+ in the cytosol. L-Cysteine:oxygen oxidoreductase (EC 1.13.11.20), encoded by CDO1. PMID 7524679. Rhea 20442, 20441; KEGG R00893; MetaNetX MNXR96993.
- 3-sulfinoalanine + 2 H+ => CO2 + hypotaurine in the cytosol. 3-sulfino-L-alanine carboxy-lyase (EC 4.1.1.15, 4.1.1.29), encoded by GAD1 or GAD2 or CSAD. PMID 1516767, 6128735, 6956856. Rhea 16877; KEGG R02466; MetaNetX MNXR107527, MNXR94978.
- 2 3-sulfinoalanine + 2 H+ + O2 => 2 L-cysteate in the cytosol. MAR08063, no gene assigned. MetaNetX MNXR94979.
- H+ + L-cysteate => CO2 + taurine in the cytosol. 3-sulfo-L-alanine carboxy-lyase (taurine-forming) (EC 4.1.1.15, 4.1.1.29), encoded by GAD1 or GAD2 or CSAD. Rhea 25222, 25221; KEGG R01682; MetaNetX MNXR101032.
- cysteamine + O2 => H+ + hypotaurine in the cytosol. Cysteamine:oxygen oxidoreductase (EC 1.13.11.19), encoded by ADO. PMID 17153586, 17581819, 3657558. Rhea 14410, 14409; KEGG R02467; MetaNetX MNXR107528, MNXR96988.
- 2 3-sulfinoalanine + 2 H+ + O2 => 2 L-cysteate in the mitochondria. MAR08064, no gene assigned.
- cholesterol + H+ + NADPH + O2 => H2O + NADP+ + 24-hydroxycholesterol in the endoplasmic reticulum. Cytochrome P450, Family 46, Subfamily A, Polypeptide 1, encoded by CYP46A1. MetaNetX MNXR102288.
- H+ + NADPH + O2 + 24-hydroxycholesterol => H2O + NADP+ + cholest-5-ene-3beta,7alpha,24(S)-triol in the endoplasmic reticulum. Oxysterol 7-Alpha-Hydroxylase (EC 1.14.13.15), encoded by CYP39A1. MetaNetX MNXR102283.
- NAD+ + 7alpha-hydroxycholesterol <=> 7alpha-hydroxycholest-4-en-3-one + H+ + NADH in the cytosol. Steroid Delta-Isomerase (EC 5.3.3.1), no gene assigned. PMID 10599696, 11067870, 11454857, 1401999. Rhea 11899, 11896; MetaNetX MNXR100731.
- 7alpha-hydroxycholest-4-en-3-one + H+ + NADPH => 7alpha-hydroxy-5beta-cholestan-3-one + NADP+ in the cytosol. 7alpha-Hydroxy-5beta-cholestan-3-one:NADP+ delta4-oxidoreductase (EC 1.3.1.3, 1.3.99.6), encoded by AKR1D1. PMID 7508385. Rhea 46641, 46640; KEGG R04817; MetaNetX MNXR109138, MNXR124222.
- 7alpha-hydroxy-5beta-cholestan-3-one + H+ + NADPH => 5beta-cholestane-3alpha,7alpha-diol + NADP+ in the cytosol. 3alpha,7alpha-Dihydroxy-5beta-cholestane:NADP+ oxidoreductase (B-specific) (EC 1.1.1.213, 1.1.1.50), encoded by AKR1C2 or AKR1C1 or AKR1C3 or AKR1C4. PMID 1554355, 1591235, 3459552. KEGG R04819; MetaNetX MNXR105378, MNXR109140.
- 5beta-cholestane-3alpha,7alpha-diol + H+ + NADPH + O2 => 5beta-cholestane-3alpha,7alpha,26-triol + H2O + NADP+ in the cytosol. MAR01681 (EC 1.14.13.15), encoded by CYP27A1. PMID 1708392, 2019602, 9660774. MetaNetX MNXR124746.
- 5beta-cholestane-3alpha,7alpha-diol + H+ + NADPH + O2 => H2O + NADP+ + 5beta-cholestane-3alpha,7alpha,27-triol in the cytosol. MAR02935 (EC 1.1.1.1), no gene assigned. PMID 11454857. MetaNetX MNXR103553.
- NAD+ + 5beta-cholestane-3alpha,7alpha,27-triol <=> 3alpha,7alpha-dihydroxy-5beta-cholestan-26-al + H+ + NADH in the cytosol. MAR02883 (EC 1.5.3.11), no gene assigned. PMID 9660774. MetaNetX MNXR103540.
- 3alpha,7alpha-dihydroxy-5beta-cholestan-26-al + H2O + NAD+ <=> 3alpha,7alpha-dihydroxy-5beta-cholestanate + 2 H+ + NADH in the cytosol. 3alpha,7alpha-Dihydroxy-5beta-cholestan-26-al:NAD+ oxidoreductase (EC 1.2.1.3), encoded by ALDH3A2 or ALDH2 or ALDH1B1 or ALDH9A1 or ALDH7A1. PMID 11182138, 8155713, 9538213. KEGG R04506; MetaNetX MNXR108934.
- 3alpha,7alpha-dihydroxy-5beta-cholestanate + ATP + CoA => 25(R)DHCA-CoA + AMP + PPi in the cytosol. 3alpha,7alpha-dihydroxy-5beta-cholestanate:CoA ligase (AMP-forming) (EC 6.2.1.28, 6.2.1.7), encoded by SLC27A5 or SLC27A2. PMID 10479480, 10749848, 11980911. KEGG R08738; MetaNetX MNXR124747.
- 25(R)DHCA-CoA + CoA + O2 => chenodeoxycholoyl-CoA + H2O + propanoyl-CoA in the cytosol. Propionyl Coenzyme A C2-Trimethyltridecanoyltransferase (EC 2.3.1.154), no gene assigned. PMID 10706581. MetaNetX MNXR103560.
- chenodeoxycholoyl-CoA + H2O => chenodiol + CoA + H+ in the cytosol. chenodeoxycholoyl-CoA hydrolase (EC 3.1.2.2), encoded by ACOT7 or ACOT2 or BAAT or ACOT4 or ACOT1 or ACOT6. PMID 11673457, 11454857, 10944470, 10817395. Rhea 31511; KEGG R03974; MetaNetX MNXR103559.
- ATP + chenodiol + CoA => AMP + chenodeoxycholoyl-CoA + PPi in the cytosol. chenodeoxycholate:CoA ligase (AMP-forming) (EC 6.2.1.7), encoded by SLC27A5 or SLC27A2. PMID 10749848, 10884298, 15026425, 438652, 6173037. Rhea 43764; KEGG R08743; MetaNetX MNXR103559, MNXR105363.
- chenodeoxycholoyl-CoA + glycine => CoA + glycochenodeoxycholate in the cytosol. 3alpha,7alpha-dihydroxy-5beta-cholanoyl-CoA:glycine N-choloyltransferase (EC 2.3.1.65), encoded by BAAT. PMID 12810727, 6884990. Rhea 49788; KEGG R08744; MetaNetX MNXR96206.
- glycochenodeoxycholate + PAPS => H+ + PAP + Glycochenodeoxycholic acid 3-sulfate in the cytosol. Glycochenodeoxycholic acid sulfotransferase (EC 2.8.2.14), encoded by SULT2A1. PMID 16949895, 19131563, 25210150.
- chenodiol + PAPS => H+ + PAP + sulfochenodeoxycholate in the cytosol. MAR01729 (EC 2.8.2.14), encoded by SULT2A1. PMID 19131563, 16949895.
- H2O + sulfochenodeoxycholate => chenodiol + H+ + sulfate in the cytosol. MAR01730 (EC 3.1.6.2), encoded by STS. PMID 1606923, 10049998.
- chenodiol + H+ + NADPH + O2 => 2 H2O + NADP+ + 7-Ketolithocholate in the cytosol. Formation of 7-Ketolithocholate, no gene assigned. PMID 11344576, 6631218.
- H+ + NADPH + 7-Ketolithocholate => NADP+ + ursodeoxycholate in the cytosol. Formation of Ursodeoxycholate, no gene assigned. PMID 11344576, 6631218.
- ATP + CoA + ursodeoxycholate => AMP + PPi + Ursodeoxycholyl Coenzyme A in the cytosol. Formation of Ursodeoxycholyl Coa, no gene assigned. PMID 11344576, 6631218.
- glycine + Ursodeoxycholyl Coenzyme A => CoA + glycoursodeoxycholate in the cytosol. Formation of Glycoursodeoxycholate, encoded by BAAT. PMID 11344576, 6631218.
- ATP [cytosol] + glycoursodeoxycholate [cytosol] + H2O [cytosol] => ADP [cytosol] + glycoursodeoxycholate [extracellular] + H+ [cytosol] + Pi [cytosol]. Transport of Bile Acid, Glycoursodeoxycholate, Active Transport, encoded by ABCB11 or ABCC3 or ABCC11. PMID 19498215. Rhea 50069, 50068.
- glycoursodeoxycholate + PAPS => H+ + PAP + Glycoursodeoxycholic acid 3-sulfate in the cytosol. Glycoursodeoxycholic acid sulfotransferase (EC 2.8.2.14), encoded by SULT2A1. PMID 16949895, 19131563, 25210150.
- PAPS + ursodeoxycholate => H+ + PAP + Ursodeoxycholic acid 3-sulfate in the cytosol. Ursodeoxycholic acid sulfotransferase (EC 2.8.2.14), encoded by SULT2A1. PMID 16949895, 19131563, 25210150.
- ATP + CoA + ursodeoxycholate => AMP + PPi + ursodeoxycholoyl-CoA in the cytosol. MAR10128, no gene assigned.
- H2O + ursodeoxycholoyl-CoA => CoA + H+ + ursodeoxycholate in the cytosol. MAR10129, no gene assigned.
- glycine + ursodeoxycholoyl-CoA => CoA + glycoursodeoxycholate in the cytosol. MAR10131, no gene assigned.
- chenodiol + H+ + NADPH + O2 => 2 H2O + NADP+ + 3-Dehydrochenodeoxychollyc acid; 7oxo-3alpha-hydroxy-5beta-cholan-24-oic acid in the cytosol. 3-dehydro-chenodehydroxycholic acid formation (EC 1.14.13.97), encoded by CYP3A4. PMID 15708356, 17263554.
- chenodiol + UDP-glucuronate => UDP + Chenodeoxycholic acid-24glucuronide, CDCA-24G in the cytosol. UDP-Glucuronosyltransferase (UGT) cytosolic (chenodeoxycholic acid) (EC 2.4.1.17), encoded by UGT2A3 or UGT2A1 or UGT1A3. PMID 17058234, 23756265, 25210150.
- chenodiol + UDP-glucuronate => UDP + Chenodeoxycholic acid-3glucuronide, CDCA-3G in the cytosol. UDP-Glucuronosyltransferase (UGT) cytosolic (chenodeoxycholic acid) (EC 2.4.1.17), encoded by UGT2A3 or UGT2B7 or UGT2A1. PMID 17058234, 23756265, 25210150, 16749861, 10529008.
- chenodiol + H+ + NADPH + O2 => H2O + NADP+ + Hyocholic acid; gamma-Muricholate in the cytosol. Chenodeoxycholic acid 6alpha-hydroxylase (EC 1.14.13.97), encoded by CYP3A4. PMID 10216279, 17263554.
- UDP-glucuronate + Hyocholic acid; gamma-Muricholate => UDP + Hyocholic acid-24glucuronide, HCA-24G in the cytosol. UDP-Glucuronosyltransferase (UGT) cytosolic (hyocholic acid) (EC 2.4.1.17), encoded by UGT2A3 or UGT2B7 or UGT2A1. PMID 10529008, 8244999, 21995321, 23756265.
- UDP-glucuronate + Hyocholic acid; gamma-Muricholate => UDP + Hyocholic acid-6glucuronide, HCA-6G in the cytosol. UDP-Glucuronosyltransferase (UGT) cytosolic (hyocholic acid) (EC 2.4.1.17), encoded by UGT2B4 or UGT2B7. PMID 10529008, 8244999, 23756265.
- 3alpha,7alpha-dihydroxy-5beta-cholestan-26-al + H2O + NADP+ <=> 3alpha,7alpha-dihydroxy-5beta-cholestanate + 2 H+ + NADPH in the cytosol. MAR02889 (EC 5.3.3.8), no gene assigned. PMID 9660774. MetaNetX MNXR103542.
- 7alpha-hydroxy-5beta-cholestan-3-one + H+ + NADH => 5beta-cholestane-3alpha,7alpha-diol + NAD+ in the cytosol. 3alpha,7alpha-Dihydroxy-5beta-cholestane:NAD+ oxidoreductase (B-specific) (EC 1.1.1.50), encoded by AKR1C4. PMID 1554355, 1591235, 3459552. KEGG R04818; MetaNetX MNXR109139, MNXR95668.
- CoA + O2 + 25(R)DHCA-CoA <=> H2O + propanoyl-CoA + chenodeoxycholoyl-CoA in the mitochondria. Propionyl Coenzyme A C2-Trimethyltridecanoyltransferase (EC 2.3.1.154), encoded by SCP2. PMID 10706581.
- H2O + chenodeoxycholoyl-CoA <=> CoA + H+ + chenodiol in the mitochondria. Palmitoyl Coenzyme A Hydrolase (EC 3.1.2.2), encoded by ACOT7 or ACOT2. PMID 10817395, 10944470, 11454857, 11673457. Rhea 31514, 31511; MetaNetX MNXR103559.
- H2O + propanoyl-CoA => CoA + H+ + propanoate in the mitochondria. MAR03799 (EC 3.1.2.2), encoded by ACOT7 or ACOT2 or BAAT or ACOT4 or ACOT1 or ACOT6 or ACOT9. PMID 11013297, 11013297. Rhea 40104, 40103; MetaNetX MNXR103712.
- NADP+ + 5beta-cholestane-3alpha,7alpha,12alpha,24s,25-pentol <=> H+ + NADPH + 3alpha,7alpha,12alpha,25-tetrahydroxy-5beta-cholestane-24-one in the cytosol. MAR03217 (EC 1.11.1.7), no gene assigned. PMID 10706592, 9931427. MetaNetX MNXR103706.
- 3alpha,7alpha,12alpha-trihydroxy-5beta-cholestanate + 2 H+ + NADH <=> H2O + NAD+ + 3alpha,7alpha,12alpha-trihydroxy-5beta-cholestan-27-al in the endoplasmic reticulum. Aldehyde Dehydrogenase (NAD+) (EC 1.2.1.3), encoded by ALDH3A2 or ALDH3A1. PMID 1591235.
- H+ + lithocholate + NADPH + O2 => 2 H2O + NADP+ + 3-dehydro-Lithocholate in the cytosol. 3-dehydro-lithocholic acid formation (EC 1.14.13.97), encoded by CYP3A4. PMID 15708356, 17263554.
- cholate + UDP-glucuronate => UDP + Cholic acid-24glucuronide, CA-24G in the endoplasmic reticulum. UDP-Glucuronosyltransferase (UGT) (cholic acid) (EC 2.4.1.17), encoded by UGT2A1. PMID 10529008, 8244999, 21995321, 23756265.
- chenodiol + UDP-glucuronate => UDP + Chenodeoxycholic acid-24glucuronide, CDCA-24G in the endoplasmic reticulum. UDP-Glucuronosyltransferase (UGT) (chenodeoxycholic acid) (EC 2.4.1.17), encoded by UGT2A3 or UGT2A1 or UGT1A3. PMID 17058234, 23756265, 25210150.
- chenodiol + UDP-glucuronate => UDP + Chenodeoxycholic acid-3glucuronide, CDCA-3G in the endoplasmic reticulum. UDP-Glucuronosyltransferase (UGT) ER (chenodeoxycholic acid) (EC 2.4.1.17), encoded by UGT2A3 or UGT2B7 or UGT2A1. PMID 17058234, 23756265, 25210150, 16749861, 10529008.
- UDP-glucuronate + Hyocholic acid; gamma-Muricholate => UDP + Hyocholic acid-24glucuronide, HCA-24G in the endoplasmic reticulum. UDP-Glucuronosyltransferase (UGT) (hyocholic acid) (EC 2.4.1.17), encoded by UGT2A3 or UGT2B7 or UGT2A1. PMID 10529008, 8244999, 21995321, 23756265.
- UDP-glucuronate + Hyocholic acid; gamma-Muricholate => UDP + Hyocholic acid-6glucuronide, HCA-6G in the endoplasmic reticulum. UDP-Glucuronosyltransferase (UGT) ER (hyocholic acid) (EC 2.4.1.17), encoded by UGT2B4 or UGT2B7. PMID 10529008, 8244999, 23756265.
- UDP-glucuronate + hyodeoxycholate => H+ + UDP + Hyodeoxycholic acid-24glucuronide, HDCA-24G in the endoplasmic reticulum. UDP-Glucuronosyltransferase (UGT) (hyodeoxycholic acid) (EC 2.4.1.17), encoded by UGT2A3 or UGT2A1 or UGT1A3. PMID 10529008, 8244999, 21995321, 23756265.
- UDP-glucuronate + hyodeoxycholate => H+ + UDP + Hyodeoxycholic acid-6glucuronide, HDCA-6G in the endoplasmic reticulum. UDP-Glucuronosyltransferase (UGT) ER (hyodeoxycholic acid) (EC 2.4.1.17), encoded by UGT2A3 or UGT2B4 or UGT2B7 or UGT2A1. PMID 10529008, 8244999, 23756265.
- lithocholate + UDP-glucuronate => UDP + Lithocholic acid-24glucuronide, CDCA-24G in the cytosol. UDP-Glucuronosyltransferase (UGT) cytosolic (lithocholic acid) (EC 2.4.1.17), encoded by UGT2A3 or UGT2B7 or UGT2A1 or UGT1A3. PMID 17058234, 23756265, 25210150.
- lithocholate + UDP-glucuronate => UDP + Lithocholic acid-24glucuronide, CDCA-24G in the endoplasmic reticulum. UDP-Glucuronosyltransferase (UGT) ER (lithocholic acid) (EC 2.4.1.17), encoded by UGT2A3 or UGT2B7 or UGT2A1 or UGT1A3. PMID 17058234, 23756265, 25210150.
- lithocholate + UDP-glucuronate => UDP + Lithocholic acid-3glucuronide, CDCA-3G in the cytosol. UDP-Glucuronosyltransferase (UGT) cytosolic (lithocholic acid) (EC 2.4.1.17), encoded by UGT2A3 or UGT2B7 or UGT2A1. PMID 17058234, 23756265, 25210150, 16749861, 10529008, 21995321.
- lithocholate + UDP-glucuronate => UDP + Lithocholic acid-3glucuronide, CDCA-3G in the endoplasmic reticulum. UDP-Glucuronosyltransferase (UGT) ER (lithocholic acid) (EC 2.4.1.17), encoded by UGT2A3 or UGT2B7 or UGT2A1. PMID 17058234, 23756265, 25210150, 16749861, 10529008, 21995321.
- lithocholate + PAPS => H+ + PAP + Lithocholic acid 3-sulfate in the cytosol. Lithocholic acid sulfotransferase (EC 2.8.2.14), encoded by SULT2A1. PMID 16949895, 19131563, 25210150.
- PAPS + taurodeoxycholate => H+ + PAP + Taurodeoxycholic acid 3-sulfate in the cytosol. Taurodeoxycholic acid sulfotransferase (EC 2.8.2.14), encoded by SULT2A1. PMID 16949895, 19131563, 25210150.
- ATP + CoA + alpha-muricholic acid => AMP + PPi + alpha-muricholoyl-CoA in the cytosol. MAR10080, no gene assigned. PMID 17404808, 19498215.
- H2O + alpha-muricholoyl-CoA => CoA + H+ + alpha-muricholic acid in the cytosol. MAR10092, no gene assigned. PMID 12810727, 6884990.
- ATP + CoA + beta-muricholic acid => AMP + PPi + beta-muricholoyl-CoA in the cytosol. MAR10094 (EC 6.2.1.7), no gene assigned. PMID 12810727, 6884990.
- H2O + beta-muricholoyl-CoA => CoA + H+ + beta-muricholic acid in the cytosol. MAR10095, no gene assigned. PMID 12810727, 6884990.
- ATP + CoA + omega-muricholic acid => AMP + PPi + omega-muricholoyl-CoA in the cytosol. MAR10097 (EC 6.2.1.7), no gene assigned. PMID 12810727, 6884990.
- H2O + omega-muricholoyl-CoA => CoA + H+ + omega-muricholic acid in the cytosol. MAR10098, no gene assigned. PMID 12810727, 6884990.
- ATP + CoA + hyocholic acid => AMP + PPi + hyocholoyl-CoA in the cytosol. MAR10105 (EC 6.2.1.7), no gene assigned. PMID 12810727, 6884990.
- H2O + hyocholoyl-CoA => CoA + H+ + hyocholic acid in the cytosol. MAR10106, no gene assigned. PMID 12810727, 6884990.
- glycine + hyocholoyl-CoA => CoA + H+ + glycohyocholic acid in the cytosol. MAR10108, no gene assigned. PMID 12810727, 6884990.
- ATP + CoA + dehydrocholic acid => AMP + PPi + dehydrocholoyl-CoA in the cytosol. MAR10111 (EC 6.2.1.7), no gene assigned. PMID 12810727, 6884990.
- H2O + dehydrocholoyl-CoA => CoA + H+ + dehydrocholic acid in the cytosol. MAR10112, no gene assigned. PMID 12810727, 6884990.
- glycine + dehydrocholoyl-CoA => CoA + H+ + glycodehydrocholic acid in the cytosol. MAR10114, no gene assigned. PMID 12810727, 6884990.

Subsystem: Bile acid biosynthesis